Pathway: Carbapenem biosynthesis - Brucella melitensis bv. 3 Ether
KEGG pathway bmee00332
Organism: Brucella melitensis bv. 3 Ether (Prokaryotes > Bacteria > Alphaproteobacteria > Brucella)
The steps and any description are KEGG's general ones. This genome's genes are matched to them by orthology.
Class: Metabolism > Biosynthesis of other secondary metabolites

Reactions
- L-Glutamate => L-Glutamyl 5-phosphate. ATP + L-Glutamate <=> ADP + L-Glutamyl 5-phosphate (R00239, EC 2.7.2.11). Catalysed by glutamate 5-kinase: proB (DK62_1724).
- L-Glutamyl 5-phosphate => L-Glutamate 5-semialdehyde. L-Glutamate 5-semialdehyde + Orthophosphate + NADP+ <=> L-Glutamyl 5-phosphate + NADPH + H+ (R03313, EC 1.2.1.41). Catalysed by glutamate-5-semialdehyde dehydrogenase: proA (DK62_1725).
